One subsystem of AGORA2 Helicobacter pylori GAM210Bi, a genome-scale metabolic model of Helicobacter pylori GAM210Bi, version 2.01: 12 reactions and 11 genes.
Reactions are grouped by the subsystem they have in other AGORA2 strains.

1. 3,4-Dihydroxy-2-butanone-4-phosphate synthase, EC 4.1.99.12
   D-ribulose 5-phosphate(2-) → 3,4-dihydroxy-2-butanone 4-phosphate + Formate + H+  (cytoplasm)
   Genes: 1159032.3.622_6.peg

2. riboflavin synthase, EC 2.5.1.9
   4-(1-D-Ribitylamino)-5-aminouracil + 3,4-dihydroxy-2-butanone 4-phosphate → 6,7-Dimethyl-8-(1-D-ribityl)lumazine + 2 H2O + phosphate  (cytoplasm)
   Genes: 1159032.3.1384_8.peg

3. riboflavin synthase, EC 2.5.1.9
   2 6,7-Dimethyl-8-(1-D-ribityl)lumazine → 4-(1-D-Ribitylamino)-5-aminouracil + Riboflavin  (cytoplasm)
   Genes: 1159032.3.1362_10.peg

4. Riboflavin Kinase, EC 2.7.1.26
   ATP + Riboflavin → ADP + FMN + H+  (cytoplasm)
   Genes: 1159032.3.891_17_19.peg

5. FMN Adenylyltransferase, EC 2.7.7.2
   ATP + FMN + H+ → FAD + Diphosphate  (cytoplasm)
   Genes: 1159032.3.891_17_19.peg

6. diaminohydroxyphosphoribosylaminopryrimidine deaminase (25drapp), EC 3.5.4.26
   2,5-Diamino-6-(ribosylamino)-4-(3H)-pyrimidinone 5-phosphate + H2O + H+ → 5-Amino-6-(5-phosphoribosylamino)uracil + Ammonium  (cytoplasm)
   Genes: 1159032.3.1209_2_5.peg

7. 5-amino-6-(5-phosphoribosylamino)uracil reductase, EC 1.1.1.193
   5-Amino-6-(5-phosphoribosylamino)uracil + H+ + NADPH → 5-Amino-6-(5-phosphoribitylamino)uracil + NADP+  (cytoplasm)
   Genes: 1159032.3.1209_2_5.peg

8. Ferroxidase, EC 1.16.3.1
   4 Fe2+ + 4 H+ + O2 → 4 Fe3+ + 2 H2O  (cytoplasm)
   Genes: HMPREF1404_RS03835

9. GTP cyclohydrolase II, EC 3.5.4.25
   GTP + 3 H2O → 2,5-Diamino-6-hydroxy-4-(5-phosphoribosylamino)-pyrimidine + Formate + 2 H+ + Diphosphate  (cytoplasm)
   Genes: 1159032.3."622_6.peg or 1159032.3.624".peg

10. diaminohydroxyphosphoribosylaminopyrimidine deaminase, EC 3.5.4.26
   2,5-Diamino-6-hydroxy-4-(5-phosphoribosylamino)-pyrimidine + H2O + H+ → 5-Amino-6-(5-phosphoribosylamino)uracil + Ammonium  (cytoplasm)
   Genes: HMPREF1404_RS06175 and HMPREF1404_RS06175

11. GTP diphosphokinase, EC 2.7.6.5
   ATP + GTP → AMP + Guanosine 3-diphosphate 5-triphosphate + H+  (cytoplasm)
   Genes: HMPREF1404_RS08160

12. 5-Nucleotidase (dTMP), EC 3.1.3.35, 3.1.3.5, 3.1.3.89
   H2O + NMN → phosphate + N-Ribosylnicotinamide  (cytoplasm)
   Genes: WP_001940863.1

Genes: 1159032.3.1209_2_5.peg, 1159032.3.622_6.peg, HMPREF1404_RS06175, HMPREF1404_RS03835, 1159032.3.891_17_19.peg, 1159032.3."622_6.peg, 1159032.3.624".peg, HMPREF1404_RS08160, WP_001940863.1, 1159032.3.1384_8.peg, 1159032.3.1362_10.peg

Subsystem: Vitamin B2 metabolism